Amino Sugar Metabolism in an organism or community that the file does not name
Subsystem of pichia (ISCB-Academy/ISCB-Academy-Tutorial-Community-Modelling), a genome-scale metabolic model of an organism or community that the file does not name. It holds 10 reactions and 21 genes.

- NADH + 2 Ferricytochrome b5 <=> H+ + NAD+ + 2 Ferrocytochrome b5 in the cytoplasm. Cytochrome B5 Reductase (EC 1.6.2.2), encoded by PICST_44816 or PICST_45522 or PICST_68997.
- H2O + N-Acetyl-D-glucosamine 6-phosphate => Acetate + D-Glucosamine 6-phosphate in the cytoplasm. N-acetylglucosamine-6-phosphate deacetylase (EC 3.5.1.25), encoded by PICST_48829.
- Acetyl-CoA + D-Glucosamine 6-phosphate <=> H+ + CoA + N-Acetyl-D-glucosamine 6-phosphate in the cytoplasm. N-acetylglucosamine-6-phosphate synthase (EC 2.3.1.4), encoded by PICST_77083.
- N-Acetyl-D-glucosamine 6-phosphate <=> N-Acetyl-D-glucosamine 1-phosphate in the cytoplasm. Phosphoacetylglucosamine mutase (EC 5.4.2.3), encoded by PICST_81149.
- H+ + N-Acetyl-D-glucosamine 1-phosphate + UTP <=> Diphosphate + UDP-N-acetyl-D-glucosamine in the cytoplasm. UDP-N-acetylglucosamine  pyrophosphorylase (EC 2.7.7.23), encoded by PICST_61206.
- UDP-N-acetyl-D-glucosamine => H+ + UDP + Chitin (monomer) in the cytoplasm. Chitin synthase (EC 2.4.1.16), encoded by PICST_29105 or PICST_29807 or PICST_42812 or PICST_51281 or PICST_65597.
- H2O + Chitin (monomer) => N-Acetyl-D-glucosamine in the cytoplasm. Chitinase/ beta-N-Acetylhexosaminidase (EC 3.2.1.14), encoded by PICST_31390 or PICST_48142 or PICST_68871 or PICST_91537 or PICST_77156 or PICST_32069.
- H2O + Chitin (monomer) => H+ + Acetate + Chitosan in the cytoplasm. Chitin deacetylase (EC 3.5.1.41), encoded by PICST_43807.
- H2O + D-Glucosamine 6-phosphate => Ammonium + D-Fructose 6-phosphate in the cytoplasm. Glucosamine-6-phosphate deaminase (EC 3.5.99.6), encoded by PICST_62706.
- L-Glutamine + D-Fructose 6-phosphate => L-Glutamate + D-Glucosamine 6-phosphate in the cytoplasm. Glutamine-fructose-6-phosphate transaminase (EC 2.6.1.16), encoded by PICST_67692.

Genes: PICST_48829, PICST_77083, PICST_81149, PICST_61206, PICST_31390, PICST_48142, PICST_68871, PICST_91537, PICST_77156, PICST_32069, PICST_43807, PICST_29105, PICST_29807, PICST_42812, PICST_51281, PICST_65597, PICST_44816, PICST_45522, PICST_68997, PICST_62706, PICST_67692